tarmodel3 (hongzhonglu/AlphaGEM): Methylglyoxal metabolism
Organism: an organism or community that the file does not name
6 reactions.

1. Putative aryl-alcohol dehydrogenase AAD3 (EC 1.1.1.-) (r_4175)
   NAD + 3-chlorobenzyl alcohol <=> H+ + NADH + 3-chlorobenzaldehyde  (cytosol)
   Genes: unknown gene
   Note: added after new annotation (PR #142)

2. Putative aryl-alcohol dehydrogenase AAD3 (EC 1.1.1.-) (r_4176)
   NAD + 3-hydroxybenzyl alcohol <=> H+ + NADH + 3-hydroxybenzaldehyde  (cytosol)
   Genes: unknown gene
   Note: added after new annotation (PR #142)

3. Putative aryl-alcohol dehydrogenase AAD3 (EC 1.1.1.-) (r_4177)
   NAD + 3-methylbenzyl alcohol <=> H+ + NADH + 3-methylbenzaldehyde  (cytosol)
   Genes: unknown gene
   KEGG R05347; MetaNetX MNXR94914
   Note: added after new annotation (PR #142)

4. Putative aryl-alcohol dehydrogenase AAD3 (EC 1.1.1.-) (r_4178)
   NAD + 4-isopropylbenzyl alcohol <=> H+ + NADH + p-cumic aldehyde  (cytosol)
   Genes: unknown gene
   Note: added after new annotation (PR #142)

5. Putative aryl-alcohol dehydrogenase AAD3 (EC 1.1.1.-) (r_4179)
   NAD + 4-methylbenzyl alcohol <=> H+ + NADH + 4-methylbenzaldehyde  (cytosol)
   Genes: unknown gene
   Note: added after new annotation (PR #142)

6. Benzyl alcohol:NAD+ oxidoreductase (r_4180), EC 1.1.1.-
   NAD + benzyl alcohol <=> H+ + NADH + benzaldehyde  (cytosol)
   Genes: unknown gene
   KEGG R01763; MetaNetX MNXR96362
   Note: added after new annotation (PR #142)